Methane metabolism in Corynebacterium pseudotuberculosis (strain C231)
Subsystem of Path2Models BMID000000142536, a genome-scale metabolic model of Corynebacterium pseudotuberculosis (strain C231). It holds 21 reactions and 26 genes.
The model assigns no subsystems; reactions are grouped by the KEGG pathway of their KEGG reaction, so a group may be only a fragment of its pathway. Arrows are two-way because the pipeline did not curate directions.

1. D-fructose-1,6-bisphosphate D-glyceraldehyde-3-phosphate-lyase (glycerone-phosphate-forming), EC 4.1.2.13
   D-fructofuranose 1,6-bisphosphate(4-) <-> D-glyceraldehyde 3-phosphate + glycerone phosphate  (intracellular)
   Genes: CpC231_1853

2. ATP:glycerone phosphotransferase, EC 2.7.1.29
   H(+) + ADP + glycerone phosphate <-> ATP + glycerone  (intracellular)
   Genes: CpC231_1056 or CpC231_1057

3. ATP:D-fructose-6-phosphate 1-phosphotransferase, EC 2.7.1.11
   H(+) + D-fructofuranose 1,6-bisphosphate(4-) + ADP <-> ATP + beta-D-fructofuranose 6-phosphate(2-)  (intracellular)
   Genes: CpC231_0879 or CpC231_0738

4. D-Fructose-1,6-bisphosphate 1-phosphohydrolase, EC 3.1.3.11
   H2O + D-fructofuranose 1,6-bisphosphate(4-) <-> beta-D-fructofuranose 6-phosphate(2-) + phosphate  (intracellular)
   Genes: CpC231_0738 or CpC231_0879

5. (S)-malate:NAD+ oxidoreductase, EC 1.1.1.299, 1.1.1.37, 1.1.1.38
   H(+) + NADH(2-) + oxaloacetate <-> NAD(+) + (S)-malate  (intracellular)
   Genes: CpC231_1596

6. 3-Phospho-D-glycerate:NAD+ 2-oxidoreductase, EC 1.1.1.95
   H(+) + NADH(2-) + 3-phospho-hydroxypyruvate <-> 3-phospho-D-glycerate + NAD(+)  (intracellular)
   Genes: CpC231_0896

7. 2-Phospho-D-glycerate 2,3-phosphomutase, EC 5.4.2.1, 5.4.2.4
   3-phospho-D-glycerate <-> 2-phospho-D-glycerate  (intracellular)
   Genes: CpC231_0261 or CpC231_1488 or CpC231_1577 or CpC231_1972

8. 2-phospho-D-glycerate hydro-lyase (phosphoenolpyruvate-forming), EC 4.2.1.11
   H2O + phosphoenolpyruvate <-> 2-phospho-D-glycerate  (intracellular)
   Genes: CpC231_0713

9. methanol:NAD+ oxidoreductase, EC 1.1.1.244
   H(+) + NADH(2-) + formaldehyde <-> methanol + NAD(+)  (intracellular)
   Genes: CpC231_0176

10. Methanol:oxygen oxidereductase, EC 1.1.3.13
   hydrogen peroxide + formaldehyde <-> methanol + dioxygen  (intracellular)
   Genes: CpC231_0176

11. methanol:ferricytochrome-c oxidoreductase, EC 1.1.2.7
   2 H(+) + 2 ferrocytochrome c + formaldehyde <-> methanol + 2 ferricytochrome c  (intracellular)
   Genes: CpC231_0176

12. 3-Phosphoserine:2-oxoglutarate aminotransferase, EC 2.6.1.52
   2-oxoglutarate + O-phospho-L-serine <-> 3-phospho-hydroxypyruvate + L-glutamate  (intracellular)
   Genes: CpC231_0604

13. O-phospho-L-serine phosphohydrolase, EC 3.1.3.2, 3.1.3.26, 3.1.3.3, 3.1.3.8
   H2O + O-phospho-L-serine <-> L-serine + phosphate  (intracellular)
   Genes: CpC231_1666

14. 5,10-Methylenetetrahydrofolate:glycine hydroxymethyltransferase, EC 2.1.2.1
   (6R)-5,10-methylenetetrahydrofolate + H2O + glycine <-> L-serine + (6S)-5,6,7,8-tetrahydrofolate  (intracellular)
   Genes: CpC231_0727 or CpC231_1436

15. 5,10-methylenetetrahydromethanopterin:glycine hydroxymethyltransferase, EC 2.1.2.-, 2.1.2.1
   H2O + glycine + 5,10-methylenetetrahydromethanopterin(3-) <-> L-serine + 5,6,7,8-tetrahydromethanopterin(3-)  (intracellular)
   Genes: CpC231_0727

16. L-Serine:glyoxylate aminotransferase, EC 2.6.1.45
   L-serine + glyoxylate <-> glycine + 3-hydroxypyruvate  (intracellular)
   Genes: CpC231_0727

17. acetyl-CoA:phosphate acetyltransferase, EC 2.3.1.8
   CoA + acetyl phosphate(2-) <-> acetyl-CoA(4-) + phosphate  (intracellular)
   Genes: CpC231_1825

18. pyruvate:ferredoxin 2-oxidoreductase (CoA-acetylating), EC 1.2.7.-, 1.2.7.1
   H(+) + CO(2) + reduced ferredoxin + acetyl-CoA(4-) <-> CoA + oxidized ferredoxin + pyruvate  (intracellular)
   Genes: CpC231_0243 or CpC231_0255 or CpC231_0476 or CpC231_1498

19. ATP:pyruvate,water phosphotransferase, EC 2.7.9.2
   H2O + pyruvate + ATP <-> 2 H(+) + AMP + phosphoenolpyruvate + phosphate  (intracellular)
   Genes: CpC231_1345

20. phosphate:oxaloacetate carboxy-lyase (adding phosphate;phosphoenolpyruvate-forming), EC 4.1.1.31
   H(+) + oxaloacetate + phosphate <-> CO(2) + H2O + phosphoenolpyruvate  (intracellular)
   Genes: CpC231_1102 or CpC231_1936

21. ATP:acetate phosphotransferase, EC 2.7.2.1, 2.7.2.15
   acetyl phosphate(2-) + ADP <-> acetate + ATP  (intracellular)
   Genes: CpC231_1824